Glycine, serine and threonine metabolism in Campylobacter jejuni 32488
Subsystem of 1338035.3 (emmamglass/PATHGENN), a genome-scale metabolic model of Campylobacter jejuni 32488. It holds 16 reactions and 19 genes.
The model file names no subsystems; reactions are grouped by the subsystem or pathway that their identifiers have in BiGG, VMH, KEGG or MetaCyc, so a group may be only a fragment of its pathway.
The model names genes by KEGG entries, such as cjz:M635_07275. These are probably homologs, not this organism's own genes.

1. Aspartate Kinase (rxn27724_c), EC 2.7.2.4
   L-Aspartate + ATP <-> 4-Phospho-L-aspartate + ADP  (cytosol)
   Genes: cjz:M635_07275

2. Aspartate-Semialdehyde Dehydrogenase (rxn33374_c), EC 1.2.1.11
   NADPH + H+ + 4-Phospho-L-aspartate <-> L-Aspartate4-semialdehyde + NADP + Phosphate  (cytosol)
   Genes: kci:CKCE_0405 or cjz:M635_00585

3. Homoserine Dehydrogenase (rxn27933_c), EC 1.1.1.3
   L-Homoserine + NAD <-> NADH + H+ + L-Aspartate4-semialdehyde  (cytosol)
   Genes: cjz:M635_05085

4. Homoserine Dehydrogenase (rxn27932_c), EC 1.1.1.3
   NADP + L-Homoserine <-> NADPH + H+ + L-Aspartate4-semialdehyde  (cytosol)
   Genes: cjz:M635_05085

5. L-O-Phosphoserine phosphohydrolase (rxn30983_c), EC 3.1.3.3
   phosphoserine + H2O -> Phosphate + L-Serine  (cytosol)
   Genes: cje:Cj0282c

6. Tryptophan Synthase (rxn33994_c), EC 4.2.1.20
   L-Serine + Indoleglycerol phosphate <-> H2O + L-Tryptophan + Glyceraldehyde3-phosphate  (cytosol)
   Genes: cje:Cj0348 or cje:Cj0349

7. 5,10-Methylenetetrahydrofolate:glycine hydroxymethyltransferase (rxn38130_c), EC 2.1.2.1
   L-Serine + Tetrahydrofolate <-> H2O + Glycine + 5-10-Methylenetetrahydrofolate  (cytosol)
   Genes: cjs:CJS3_0392

8. L-Serine Ammonia-Lyase (rxn32961_c), EC 4.2.1.13, 4.3.1.17, 4.3.1.19
   L-Serine -> NH3 + Pyruvate  (cytosol)
   Genes: cje:Cj1624c or cje:Cj0828c or cha:CHAB381_1373

9. Cdp-Diacylglycerol:L-Serine 3-Phosphatidyltransferase (rxn06044_c), EC 2.7.8.8
   L-Serine + CDP-diacylglycerol <-> CMP + H+ + ps_BS  (cytosol)
   Genes: cju:C8J_1055

10. Creatine amidinohydrolase (rxn01142_c), EC 3.5.3.3
   Creatine + H2O -> Urea + Sarcosine  (cytosol)
   Genes: tpro:Ga0080559_TMP2015

11. Phosphoglycerate Dehydrogenase (rxn31801_c), EC 1.1.1.95
   NAD + 3-Phosphoglycerate <-> 3-Phosphonooxypyruvate + NADH + H+  (cytosol)
   Genes: lst:LSS_19383 or cjj:CJJ81176_0900

12. 3Php Transaminase (rxn20630_c), EC 2.6.1.52
   2-Oxoglutarate + phosphoserine <-> L-Glutamate + 3-Phosphonooxypyruvate  (cytosol)
   Genes: cje:Cj0326

13. ATP:L-homoserine O-phosphotransferase (rxn38153_c), EC 2.7.1.39
   ATP + L-Homoserine -> O-Phospho-L-homoserine + ADP + H+  (cytosol)
   Genes: cjj:CJJ81176_0169

14. O-Phospho-L-homoserine phospho-lyase (adding water) (rxn31088_c), EC 4.2.3.1, 4.2.99.2
   H2O + O-Phospho-L-homoserine -> Phosphate + L-Threonine  (cytosol)
   Genes: cje:Cj0812

15. L-serine dehydratase (rxn30143_c), EC 4.3.1.19
   L-Threonine -> NH3 + 2-Oxobutyrate  (cytosol)
   Genes: cje:Cj0828c or cha:CHAB381_1373

16. D-Glycerate Dehydrogenase (rxn27943_c), EC 1.1.1.26, 1.1.1.29, 1.1.1.81
   NAD + Glycerate <-> Hydroxypyruvate + NADH + H+  (cytosol)
   Genes: cje:Cj0373